1383068.3 (emmamglass/PATHGENN): Vitamin B6 metabolism
Organism: Campylobacter jejuni subsp. jejuni 00-2544
8 reactions and 6 genes.
The model file names no subsystems; reactions are grouped by the subsystem or pathway that their identifiers have in BiGG, VMH, KEGG or MetaCyc, so a group may be only a fragment of its pathway.
Gene identifiers with a prefix, such as cje:Cj1239, appear to be sequence matches in KEGG and can belong to other species.

1. NAD-dependent threonine 4-phosphate dehydrogenase (rxn03951_c), EC 1.1.1.262
   4-(Phosphonooxy)-threonine + NAD ⇌ 2-Amino-3-oxo-4-phosphonooxybutyrate + NADH + H+  (cytosol)
   Genes: cje:Cj1239 or rhj:HZY79_12550

2. rxn05116 (rxn05116_c)
   H+ + 2-Amino-3-oxo-4-phosphonooxybutyrate → 3-Amino-2-oxopropyl phosphate + CO2  (cytosol)
   Genes: cje:Cj1239 or rhj:HZY79_12550

3. pyridoxine 5'-phosphate synthase (rxn04070_c), EC 2.6.99.2
   3-Amino-2-oxopropyl phosphate + 1-deoxy-D-xylulose5-phosphate → Pyridoxine phosphate + 2 H2O + Phosphate + H+  (cytosol)
   Genes: cje:Cj1238

4. 2.7.1.35 (Plastidal) (rxn38692_c), EC 2.7.1.-
   Pyridoxol + ATP ⇌ ADP + H+ + Pyridoxine phosphate  (cytosol)
   Genes: rsk:RSKD131_0231

5. O-Phospho-4-hydroxy-L-threonine phospho-lyase (adding water) (rxn03446_c), EC 4.2.3.1
   H2O + 4-(Phosphonooxy)-threonine → 4-Hydroxy-L-threonine + Phosphate  (cytosol)
   Genes: cje:Cj0812

6. O-Phospho-4-hydroxy-L-threonine:2-oxoglutarate aminotransferase (rxn03445_c), EC 2.6.1.52
   4-(Phosphonooxy)-threonine + 2-Oxoglutarate ⇌ 2-Oxo-3-hydroxy-4-phosphobutanoate + L-Glutamate  (cytosol)
   Genes: cje:Cj0326

7. Rxnbwi-11.D (rxn38691_c), EC 2.7.1.35
   Pyridoxal + ATP ⇌ Pyridoxal phosphate + ADP + H+  (cytosol)
   Genes: rsk:RSKD131_0231

8. 2.7.1.35 (Plastidal) (rxn38694_c)
   PM + ATP ⇌ Pyridoxamine phosphate + ADP + H+  (cytosol)
   Genes: rsk:RSKD131_0231

Genes: cje:Cj1239, rhj:HZY79_12550, cje:Cj1238, cje:Cj0812, cje:Cj0326, rsk:RSKD131_0231